TCA cycle IV (2-oxoglutarate decarboxylase) in Roseburia hominis
Subsystem of Generated by homology with MetaCyc database (JunGeng/Microbiota-D3), a genome-scale metabolic model of Roseburia hominis. It holds 3 reactions and 4 genes.

1. fumarase;fumarate hydratase;fumarase C;fumarase A;fumarase B (FUMHYDR-RXN), EC 4.2.1.2
   (S)-malate ⇌ fumarate + H2O  (system)
   Genes: WP_014078237.1
   Rhea 12463; KEGG R01082

2. citrate synthase (CITSYN-RXN), EC 2.3.3.16, 2.3.3.1
   acetyl-CoA + oxaloacetate + H2O → citrate + coenzyme A + H+  (system)
   Genes: WP_014079748.1 or WP_014080823.1
   Rhea 16846; KEGG R00351

3. isocitrate dehydrogenase;NADP-dependent isocitrate dehydrogenase;NADP+-dependent isocitrate dehydrogenase (ISOCITDEH-RXN), EC 1.1.1.42
   NADP+ + D-threo-isocitrate ⇌ 2-oxoglutarate + CO2 + NADPH  (system)
   Genes: WP_014079725.1
   Rhea 19632; KEGG R00267

Genes: WP_014078237.1, WP_014079748.1, WP_014080823.1, WP_014079725.1